645462.3 (emmamglass/PATHGENN): Starch and sucrose metabolism
Organism: Clostridioides difficile CD196
16 reactions and 35 genes.
The model file names no subsystems; reactions are grouped by the subsystem or pathway that their identifiers have in BiGG, VMH, KEGG or MetaCyc, so a group may be only a fragment of its pathway.
Identifiers like cdc:CD196_1725 are KEGG genes, often of other species, which seem to stand in for this genome's matching genes.

1. R06088 (rxn28256_c), EC 3.2.1.20, 3.2.1.26, 3.2.1.48
   Sucrose + H2O <-> FRUCTOSE + ALPHA-D-GLUCOSE  (cytosol)
   Genes: cdc:CD196_1725 or cdc:CD196_0424 or bif:N288_07385

2. Maltose-6'-phosphate 6-phosphoglucohydrolase (rxn15075_c), EC 3.2.1.122
   H2O + maltose-6-phosphate <-> ALPHA-D-GLUCOSE + 6-O-phosphonato-alpha-D-glucopyranose  (cytosol)
   Genes: pdc:CDIF630_01494 or cdf:CD630_08640 or elp:P12B_c3817 or cdc:CD196_2847 or cdc:CD196_2354

3. Alpha,Alpha-Trehalose-6-Phosphate Phosphoglucohydrolase (rxn15073_c), EC 3.2.1.122
   H2O + Trehalose 6-phosphate <-> ALPHA-D-GLUCOSE + 6-O-phosphonato-alpha-D-glucopyranose  (cytosol)
   Genes: pdc:CDIF630_01494 or cdf:CD630_08640 or elp:P12B_c3817 or cdc:CD196_2847 or cdc:CD196_2883 or cdc:CD196_2354

4. maltose glucohydrolase (rxn32595_c), EC 3.2.1.20
   H2O + Maltose <-> 2 ALPHA-D-GLUCOSE  (cytosol)
   Genes: cdc:CD196_0424 or bif:N288_07385

5. Maltose:phosphate 1-beta-D-glucosyltransferase (rxn15222_c), EC 2.4.1.8
   beta-D-Glucose 1-phosphate + ALPHA-D-GLUCOSE -> Phosphate + Maltose  (cytosol)
   Genes: cdc:CD196_2051

6. Protein-N(pai)-phosphohistidine:sugar N(pai)-phosphotransferase (rxn15449_c), EC 2.7.1.69
   Maltose + Protein N-pros-phosphohistidine <-> maltose-6-phosphate + Protein histidine  (cytosol)
   Genes: cdc:CD196_1199 or cdc:CD196_2815 or cdc:CD196_2845 or cdf:CD630_25100 or cdc:CD196_2357 or cdc:CD196_2848 or cdc:CD196_2894 or cdf:CD630_30300

7. rxn11965 (rxn11965_c), EC 2.7.1.69
   TRHL + Protein N-pros-phosphohistidine <-> Trehalose 6-phosphate + Protein histidine  (cytosol)
   Genes: cdc:CD196_2815 or cdc:CD196_2845 or cpat:CLPA_c03700 or cpas:Clopa_0496 or cdc:CD196_2357 or cdc:CD196_2894

8. R06212 (rxn15604_c), EC 2.7.1.69
   Sucrose + Protein N-pros-phosphohistidine <-> 6-Phosphosucrose + Protein histidine  (cytosol)
   Genes: cac:CA_C0423 or emu:EMQU_2609 or cdc:CD196_0425 or rum:CK1_30570

9. Beta-Fructofuranosidase (rxn30018_c), EC 3.2.1.26
   6-Phosphosucrose + H2O <-> D-glucose-6-phosphate + D-Fructose  (cytosol)
   Genes: cdc:CD196_1725

10. Alpha,Alpha-Trehalose:Orthophosphate Beta-D-Glucosyltransferase (rxn15360_c), EC 2.4.1.64
   beta-D-Glucose 1-phosphate + ALPHA-D-GLUCOSE -> Phosphate + TRHL  (cytosol)
   Genes: cdc:CD196_2926

11. Hexokinase (rxn38344_c), EC 2.7.1.1, 2.7.1.4
   ATP + FRUCTOSE <-> ADP + H+ + 6-O-phosphonato-beta-D-fructofuranose  (cytosol)
   Genes: cdc:CD196_1726

12. beta-D-Glucose 1-phosphate 1,6-phosphomutase (rxn01967_c), EC 5.4.2.6
   beta-D-Glucose 1-phosphate <-> beta-D-Glucose 6-phosphate  (cytosol)
   Genes: cbe:Cbei_1772 or cdc:CD196_2925 or cdf:CD630_21890

13. Adenosine Diphosphate Glucose Pyrophosphorylase (rxn19776_c), EC 2.7.7.27
   ATP + Glucose-1-phosphate -> ADPglucose + PPi  (cytosol)
   Genes: cdc:CD196_0833 or cdc:CD196_0832

14. D-Glucoside glucohydrolase (rxn06403_c), EC 3.2.1.21
   D-Glucoside + H2O <-> ROH + D-Glucose  (cytosol)
   Genes: now:GBF35_11770 or noa:BKM31_32915

15. Cellobiose Glucohydrolase (rxn33580_c), EC 3.2.1.21
   CELB + H2O <-> 2 beta-D-Glucose  (cytosol)
   Genes: now:GBF35_11770 or noa:BKM31_32915

16. 1,4-alpha-D-Glucan:orthophosphate alpha-D-glucosyltransferase (rxn31426_c), EC 2.4.1.1
   Amylose + Glucose-1-phosphate <-> Starch + Phosphate  (cytosol)
   Genes: theu:HPC62_18380 or cdc:CD196_0835

Genes: cdc:CD196_1199, cdc:CD196_2815, cdc:CD196_2845, cdf:CD630_25100, cdc:CD196_2357, cdc:CD196_2848, cdc:CD196_2894, cdf:CD630_30300, cdc:CD196_1725, cdc:CD196_0424, bif:N288_07385, cbe:Cbei_1772, cdc:CD196_2925, cdf:CD630_21890, cpat:CLPA_c03700, cpas:Clopa_0496, pdc:CDIF630_01494, cdf:CD630_08640, elp:P12B_c3817, cdc:CD196_2847, cdc:CD196_2354, cdc:CD196_2883, cdc:CD196_0833, cdc:CD196_0832, cac:CA_C0423, emu:EMQU_2609, cdc:CD196_0425, rum:CK1_30570, cdc:CD196_1726, now:GBF35_11770, noa:BKM31_32915, cdc:CD196_2051, cdc:CD196_2926, theu:HPC62_18380, cdc:CD196_0835